One subsystem of KBase model GCF_000484535.1, a genome-scale metabolic model of Gloeobacter kilaueensis JS1: 16 reactions and 15 genes.
The model file names no subsystems; reactions are grouped by the subsystem or pathway that their identifiers have in BiGG, VMH, KEGG or MetaCyc, so a group may be only a fragment of its pathway.

reaction | equation | compartment | EC | gene rule | PMID
Tetrahydrobiopterin:NADP+ oxidoreductase | NADP + Tetrahydrobiopterin <-> NADPH + H+ + 6-Lactoyl-5,6,7,8-tetrahydropterin | cytosol | 1.1.1.153 | GKIL_RS07230 | -
6-Lactoyl-5,6,7,8-tetrahydropterin:NADP+ 2'-oxidoreductase | NADP + 6-Lactoyl-5,6,7,8-tetrahydropterin <-> NADPH + H+ + 6-Pyruvoyltetrahydropterin | cytosol | 1.1.1.153, 1.1.1.220 | GKIL_RS07230 | -
2-amino-4-hydroxy-6-(erythro-1,2,3-trihydroxypropyl) dihydropteridine triphosphate lyase | 7,8-Dihydroneopterin 3'-triphosphate <-> Triphosphate + 6-Pyruvoyltetrahydropterin | cytosol | 4.2.3.12 | GKIL_RS09365 | -
chorismate:L-glutamine aminotransferase | L-Glutamine + Chorismate <-> L-Glutamate + ADC | cytosol | 2.6.1.85 | GKIL_RS15150 or GKIL_RS15150 or GKIL_RS10690 | -
7,8-dihydropteroate:L-glutamate ligase (ADP-forming) | ATP + L-Glutamate + Dihydropteroate -> ADP + Phosphate + H+ + Dihydrofolate | cytosol | 6.3.2.12, 6.3.2.17 | GKIL_RS23200 and GKIL_RS13580 | -
Tetrahydrofolate:L-glutamate gamma-ligase (ADP-forming) | ATP + L-Glutamate + Tetrahydrofolate -> ADP + Phosphate + H+ + THF-L-glutamate | cytosol | 6.3.2.17 | GKIL_RS23200 and GKIL_RS13580 | -
4-amino-4-deoxychorismate pyruvate-lyase | ADC -> Pyruvate + H+ + ABEE | cytosol | 4.1.3.38 | GKIL_RS02340 | -
2-amino-4-hydroxy-6-hydroxymethyl-7,8-dihydropteridine-diphosphate:4-aminobenzoate 2-amino-4-hydroxydihydropteridine-6-methenyltransferase | ABEE + 2-Amino-4-hydroxy-6-hydroxymethyl-7-8-dihydropteridinediphosphate -> PPi + H+ + Dihydropteroate | cytosol | 2.5.1.15 | GKIL_RS15545 | -
2-amino-4-hydroxy-6-hydroxymethyl-7,8-dihydropteridine:4-aminobenzoate 2-amino-4-hydroxydihydropteridine-6-methenyltransferase | ABEE + 6-hydroxymethyl dihydropterin <-> H2O + Dihydropteroate | cytosol | 2.5.1.15 | GKIL_RS15545 | -
GTP 8,9-hydrolase | H2O + GTP -> Formamidopyrimidine nucleoside triphosphate | cytosol | 3.5.4.16 | GKIL_RS07235 | -
formamidopyrimidine nucleoside triphosphate amidohydrolase | H2O + Formamidopyrimidine nucleoside triphosphate <-> Formate + H+ + 2,5-Diaminopyrimidine nucleoside triphosphate | cytosol | 3.5.4.16 | GKIL_RS07235 | -
2,5-Diaminopyrimidine nucleoside triphosphate mutase | 2,5-Diaminopyrimidine nucleoside triphosphate <-> 2,5-Diamino-6-(5'-triphosphoryl-3',4'-trihydroxy-2'-oxopentyl)- amino-4-oxopyrimidine | cytosol | 3.5.4.16 | GKIL_RS07235 | -
2-Amino-4-hydroxy-6-(erythro-1,2,3-trihydroxypropyl) dihydropteridine triphosphate hydrolase | 2,5-Diamino-6-(5'-triphosphoryl-3',4'-trihydroxy-2'-oxopentyl)- amino-4-oxopyrimidine -> H2O + 7,8-Dihydroneopterin 3'-triphosphate | cytosol | 3.5.4.16 | GKIL_RS07235 | -
2-Amino-4-hydroxy-6-(erythro-1,2,3-trihydroxypropyl) dihydropteridine triphosphate phosphohydrolase (alkaline optimum) | 3 H2O + 7,8-Dihydroneopterin 3'-triphosphate -> 3 Phosphate + 3 H+ + Dihydroneopterin | cytosol | 3.1.3.1 | GKIL_RS01205 and GKIL_RS22215 and GKIL_RS22200 and GKIL_RS22060 | -
2-amino-4-hydroxy-6-(D-erythro-1,2,3-trihydroxypropyl)-7,8-dihydropteridine glycolaldehyde-lyase | Dihydroneopterin <-> Glycolaldehyde + 6-hydroxymethyl dihydropterin | cytosol | 4.1.2.25 | GKIL_RS01595 | -
ATP:2-amino-4-hydroxy-6-hydroxymethyl-7,8-dihydropteridine 6'-pyrophosphotransferase | ATP + 6-hydroxymethyl dihydropterin <-> AMP + H+ + 2-Amino-4-hydroxy-6-hydroxymethyl-7-8-dihydropteridinediphosphate | cytosol | 2.7.6.3 | GKIL_RS23890 | -

Genes: GKIL_RS15545, GKIL_RS01595, GKIL_RS07235, GKIL_RS07230, GKIL_RS23890, GKIL_RS09365, GKIL_RS01205, GKIL_RS22215, GKIL_RS22200, GKIL_RS22060, GKIL_RS02340, GKIL_RS15150, GKIL_RS10690, GKIL_RS23200, GKIL_RS13580

Subsystem: Folate biosynthesis